# Sulfur cycle - Legionella pneumophila subsp. pneumophila Thunder Bay
KEGG pathway lpm01320
Organism: Legionella pneumophila subsp. pneumophila Thunder Bay (Prokaryotes > Bacteria > other Gammaproteobacteria > Legionella)
The steps and any description are KEGG's general ones. This genome's genes are matched to them by orthology.
Class: Pathway map

Sulfur is one of the six most common chemical elements CHNOPS that constitute living organisms. This map shows a biogeochemical cycle of sulfur compounds and how different microorganisms are responsible for chemical transformations under different environments including atmospheric, hydrospheric and lithospheric environments. Details of chemical reactions and responsible enzymes are shown in map00920 for Sulfur metabolism. Here chemical transformations are represented by KEGG modules, including sulfur reduction from elemental sulfur to hydrogen sulfide by sulfur-reducing bacteria and archaea, sulfide oxidation from hydrogen sulfide to elemental sulfur by sulfur-oxidizing phototrophs, sulfur oxidataion from thiosulfate to sulfate by sulfur-oxidizing chemotrophs, dissimilatory sulfate reduction by sulfate-reducing bacteria and archaea, and assimilatory sulfate reduction by both prokaryotes and eukaryotes excluding animals.

## Reactions
  Hydrogen sulfide => L-Cysteine. O-Acetyl-L-serine + Hydrogen sulfide <=> L-Cysteine + Acetate (R00897, EC 2.5.1.47). Catalysed by cysteine synthase: cysK (LP6_2989).
